Pathway: Metabolic pathways - Paenibacillus mucilaginosus K02 (part 2 of 9)
KEGG pathway pmw01100
Organism: Paenibacillus mucilaginosus K02 (Prokaryotes > Bacteria > Bacilli > Paenibacillus)
Derived from the reference map by orthology, which does not show that the pathway is active here.

Histidine biosynthesis, PRPP => histidine (module M00026, complete in this genome)
6) D-erythro-1-(Imidazol-4-yl)glycerol 3-phosphate <=> 3-(Imidazol-4-yl)-2-oxopropyl phosphate. D-erythro-1-(Imidazol-4-yl)glycerol 3-phosphate <=> 3-(Imidazol-4-yl)-2-oxopropyl phosphate + H2O (R03457, EC 4.2.1.19). Catalysed by imidazoleglycerol-phosphate dehydratase: B2K_00910.
7) 3-(Imidazol-4-yl)-2-oxopropyl phosphate <=> L-Histidinol phosphate. L-Histidinol phosphate + 2-Oxoglutarate <=> 3-(Imidazol-4-yl)-2-oxopropyl phosphate + L-Glutamate (R03243, EC 2.6.1.9). Catalysed by histidinol-phosphate aminotransferase: B2K_15410, B2K_34970.
8) L-Histidinol phosphate <=> L-Histidinol. L-Histidinol phosphate + H2O <=> L-Histidinol + Orthophosphate (R03013, EC 3.1.3.15). Catalysed by histidinol-phosphatase (PHP family): B2K_00930, B2K_31715.
9) L-Histidinol <=> L-Histidinal. L-Histidinol + NAD+ <=> L-Histidinal + NADH + H+ (R03012, EC 1.1.1.23). Catalysed by histidinol dehydrogenase: B2K_00905.
10) L-Histidinal <=> L-Histidine. L-Histidinal + H2O + NAD+ <=> L-Histidine + NADH + H+ (R01163, EC 1.1.1.23). Catalysed by histidinol dehydrogenase: B2K_00905.

Lysine biosynthesis, acetyl-DAP pathway, aspartate => lysine (module M00525, complete in this genome)
1) L-Aspartate <=> 4-Phospho-L-aspartate. ATP + L-Aspartate <=> ADP + 4-Phospho-L-aspartate (R00480, EC 2.7.2.4). Catalysed by aspartate kinase: B2K_14725, B2K_26405.
2) 4-Phospho-L-aspartate <=> L-Aspartate 4-semialdehyde. L-Aspartate 4-semialdehyde + Orthophosphate + NADP+ <=> 4-Phospho-L-aspartate + NADPH + H+ (R02291, EC 1.2.1.11). Catalysed by aspartate-semialdehyde dehydrogenase: B2K_26410, B2K_29355.
3) L-Aspartate 4-semialdehyde <=> (2S,4S)-4-Hydroxy-2,3,4,5-tetrahydrodipicolinate. L-Aspartate 4-semialdehyde + Pyruvate <=> (2S,4S)-4-Hydroxy-2,3,4,5-tetrahydrodipicolinate + H2O (R10147, EC 4.3.3.7). Catalysed by 4-hydroxy-tetrahydrodipicolinate synthase: B2K_21350, B2K_21610, B2K_22135, B2K_26400, B2K_30055.
4) (2S,4S)-4-Hydroxy-2,3,4,5-tetrahydrodipicolinate <=> 2,3,4,5-Tetrahydrodipicolinate. 2,3,4,5-Tetrahydrodipicolinate + NAD+ + H2O <=> (2S,4S)-4-Hydroxy-2,3,4,5-tetrahydrodipicolinate + NADH + H+ (R04198, EC 1.17.1.8). Catalysed by 4-hydroxy-tetrahydrodipicolinate reductase: B2K_15495. Alternatively: 2,3,4,5-Tetrahydrodipicolinate + NADP+ + H2O <=> (2S,4S)-4-Hydroxy-2,3,4,5-tetrahydrodipicolinate + NADPH + H+ (R04199, EC 1.17.1.8). Catalysed by 4-hydroxy-tetrahydrodipicolinate reductase: B2K_15495.
5) 2,3,4,5-Tetrahydrodipicolinate <=> N-Acetyl-L-2-amino-6-oxopimelate. 2,3,4,5-Tetrahydrodipicolinate + Acetyl-CoA + H2O <=> N-Acetyl-L-2-amino-6-oxopimelate + CoA (R04364, EC 2.3.1.89). Catalysed by tetrahydrodipicolinate N-acetyltransferase: B2K_27940.
6) N-Acetyl-L-2-amino-6-oxopimelate <=> N6-Acetyl-LL-2,6-diaminoheptanedioate. N6-Acetyl-LL-2,6-diaminoheptanedioate + 2-Oxoglutarate <=> N-Acetyl-L-2-amino-6-oxopimelate + L-Glutamate (R04467, EC 2.6.1.-). Catalysed by aminotransferase: B2K_27950.
7) N6-Acetyl-LL-2,6-diaminoheptanedioate <=> LL-2,6-Diaminoheptanedioate. N6-Acetyl-LL-2,6-diaminoheptanedioate + H2O <=> Acetate + LL-2,6-Diaminoheptanedioate (R02733, EC 3.5.1.47). Catalysed by N-acetyldiaminopimelate deacetylase: B2K_27945.
8) LL-2,6-Diaminoheptanedioate <=> meso-2,6-Diaminoheptanedioate (R02735, EC 5.1.1.7). Catalysed by diaminopimelate epimerase: B2K_27175.
9) meso-2,6-Diaminoheptanedioate <=> L-Lysine. meso-2,6-Diaminoheptanedioate <=> L-Lysine + CO2 (R00451, EC 4.1.1.20). Catalysed by diaminopimelate decarboxylase: B2K_15040, B2K_23215.

Methionine biosynthesis, aspartate => homoserine => methionine (module M00017, complete in this genome)
1) L-Aspartate <=> 4-Phospho-L-aspartate. Reaction R00480 (B2K_14725, B2K_26405), as in step 1 of module M00525.
2) 4-Phospho-L-aspartate <=> L-Aspartate 4-semialdehyde. Reaction R02291 (B2K_26410, B2K_29355), as in step 2 of module M00525.
3) L-Aspartate 4-semialdehyde <=> L-Homoserine. L-Homoserine + NAD+ <=> L-Aspartate 4-semialdehyde + NADH + H+ (R01773, EC 1.1.1.3). Catalysed by homoserine dehydrogenase: B2K_30685. Alternatively: L-Homoserine + NADP+ <=> L-Aspartate 4-semialdehyde + NADPH + H+ (R01775, EC 1.1.1.3). Catalysed by homoserine dehydrogenase: B2K_30685.
4) L-Homoserine <=> O-Succinyl-L-homoserine. Succinyl-CoA + L-Homoserine <=> CoA + O-Succinyl-L-homoserine (R01777, EC 2.3.1.46). Catalysed by homoserine O-succinyltransferase/O-acetyltransferase: B2K_32300.
5) O-Succinyl-L-homoserine <=> L-Cystathionine. O-Succinyl-L-homoserine + L-Cysteine <=> L-Cystathionine + Succinate (R03260, EC 2.5.1.48). Catalysed by cystathionine gamma-synthase: B2K_32295.
6) From the product of step 3: L-Homoserine <=> O-Phospho-L-homoserine. ATP + L-Homoserine <=> ADP + O-Phospho-L-homoserine (R01771, EC 2.7.1.39). Catalysed by homoserine kinase: B2K_30680; homoserine kinase type II: B2K_27635.
7) O-Phospho-L-homoserine <=> L-Cystathionine. Reaction R13363. No gene is listed for this step.
8) L-Cystathionine <=> L-Homocysteine. L-Cystathionine + H2O <=> L-Homocysteine + Ammonia + Pyruvate (R01286, EC 4.4.1.13). Catalysed by cysteine-S-conjugate beta-lyase: B2K_29570.
9) L-Homocysteine <=> L-Methionine. 5-Methyltetrahydrofolate + L-Homocysteine <=> Tetrahydrofolate + L-Methionine (R00946, EC 2.1.1.13). Catalysed by 5-methyltetrahydrofolate--homocysteine methyltransferase: B2K_15990; methionine synthase / methylenetetrahydrofolate reductase (NADH): B2K_27170. Alternatively: 5-Methyltetrahydropteroyltri-L-glutamate + L-Homocysteine <=> Tetrahydropteroyltri-L-glutamate + L-Methionine (R04405, EC 2.1.1.14). Catalysed by 5-methyltetrahydropteroyltriglutamate--homocysteine methyltransferase: B2K_19545, B2K_22020.

Heme biosynthesis, plants and bacteria, glutamate => heme (module M00121, complete in this genome)
1) L-Glutamate <=> L-Glutamyl-tRNA(Glu). tRNA(Glu) + L-Glutamate + ATP <=> L-Glutamyl-tRNA(Glu) + Diphosphate + AMP (R05578, EC 6.1.1.17, 6.1.1.24). Catalysed by glutamyl-tRNA synthetase: B2K_35350, B2K_37175; nondiscriminating glutamyl-tRNA synthetase: B2K_35780.
2) L-Glutamyl-tRNA(Glu) <=> (S)-4-Amino-5-oxopentanoate. L-Glutamyl-tRNA(Glu) + NADPH + H+ <=> (S)-4-Amino-5-oxopentanoate + tRNA(Glu) + NADP+ (R04109, EC 1.2.1.70). Catalysed by glutamyl-tRNA reductase: B2K_30890.
3) (S)-4-Amino-5-oxopentanoate <=> 5-Aminolevulinate. 5-Aminolevulinate <=> (S)-4-Amino-5-oxopentanoate (R02272, EC 5.4.3.8). Catalysed by glutamate-1-semialdehyde 2,1-aminomutase: B2K_02585, B2K_30850.
4) 5-Aminolevulinate <=> Porphobilinogen. 2 5-Aminolevulinate <=> Porphobilinogen + 2 H2O (R00036, EC 4.2.1.24). Catalysed by porphobilinogen synthase: B2K_30865.
5) Porphobilinogen <=> Hydroxymethylbilane. 4 Porphobilinogen + H2O <=> Hydroxymethylbilane + 4 Ammonia (R00084, EC 2.5.1.61). Catalysed by hydroxymethylbilane synthase: B2K_30875.
6) Hydroxymethylbilane <=> Uroporphyrinogen III. Hydroxymethylbilane <=> Uroporphyrinogen III + H2O (R03165, EC 4.2.1.75). Catalysed by uroporphyrinogen-III synthase: B2K_32800; uroporphyrinogen III methyltransferase / synthase: B2K_30870.
7) Uroporphyrinogen III <=> Coproporphyrinogen III. Uroporphyrinogen III <=> Coproporphyrinogen III + 4 CO2 (R03197, EC 4.1.1.37). Catalysed by uroporphyrinogen decarboxylase: hemE (B2K_30860).
8) Coproporphyrinogen III <=> Protoporphyrinogen IX. Coproporphyrinogen III + 2 S-Adenosyl-L-methionine <=> Protoporphyrinogen IX + 2 CO2 + 2 L-Methionine + 2 5'-Deoxyadenosine (R06895, EC 1.3.98.3). Catalysed by oxygen-independent coproporphyrinogen III oxidase: B2K_19425.
9) Protoporphyrinogen IX <=> Protoporphyrin. Protoporphyrinogen IX + 3 Oxygen <=> Protoporphyrin + 3 Hydrogen peroxide (R03222, EC 1.3.3.4). Catalysed by protoporphyrinogen/coproporphyrinogen III oxidase: B2K_23580, B2K_23980.
10) Protoporphyrin <=> Heme. Protoporphyrin + Fe2+ <=> Heme + 2 H+ (R00310, EC 4.98.1.1). Catalysed by protoporphyrin/coproporphyrin ferrochelatase: B2K_30855.

Pimeloyl-ACP biosynthesis, BioC-BioH pathway, malonyl-ACP => pimeloyl-ACP (module M00572, complete in this genome)
1) Malonyl-[acyl-carrier protein] <=> Malonyl-[acp] methyl ester. S-Adenosyl-L-methionine + Malonyl-[acyl-carrier protein] <=> S-Adenosyl-L-homocysteine + Malonyl-[acp] methyl ester (R09543, EC 2.1.1.197). Catalysed by malonyl-CoA O-methyltransferase: B2K_02555.
2) Malonyl-[acp] methyl ester <=> 3-Ketoglutaryl-[acp] methyl ester. Malonyl-[acp] methyl ester + Malonyl-[acyl-carrier protein] <=> 3-Ketoglutaryl-[acp] methyl ester + CO2 + Acyl-carrier protein (R10115, EC 2.3.1.179). Catalysed by 3-oxoacyl-[acyl-carrier-protein] synthase II: B2K_20275, B2K_20280, B2K_23620, B2K_26885.
3) 3-Ketoglutaryl-[acp] methyl ester <=> 3-Hydroxyglutaryl-[acp] methyl ester. 3-Ketoglutaryl-[acp] methyl ester + NADPH + H+ <=> 3-Hydroxyglutaryl-[acp] methyl ester + NADP+ (R10116, EC 1.1.1.100). Catalysed by 3-oxoacyl-[acyl-carrier protein] reductase: fabG, B2K_06630, B2K_07250, B2K_08530, B2K_11280, B2K_20290, B2K_21110, B2K_21705, B2K_24320, B2K_26360, B2K_26895, B2K_29910, B2K_32500.
4) 3-Hydroxyglutaryl-[acp] methyl ester <=> Enoylglutaryl-[acp] methyl ester. 3-Hydroxyglutaryl-[acp] methyl ester <=> Enoylglutaryl-[acp] methyl ester + H2O (R10117, EC 4.2.1.59). Catalysed by 3-hydroxyacyl-[acyl-carrier-protein] dehydratase: B2K_00380, B2K_20360.
5) Enoylglutaryl-[acp] methyl ester <=> Glutaryl-[acp] methyl ester. Enoylglutaryl-[acp] methyl ester + NADPH + H+ <=> Glutaryl-[acp] methyl ester + NADP+ (R10118, EC 1.3.1.10). Catalysed by enoyl-[acyl-carrier protein] reductase I: B2K_02525.
6) Glutaryl-[acp] methyl ester <=> 3-Ketopimeloyl-[acp] methyl ester. Glutaryl-[acp] methyl ester + Malonyl-[acyl-carrier protein] <=> 3-Ketopimeloyl-[acp] methyl ester + CO2 + Acyl-carrier protein (R10119, EC 2.3.1.179). Catalysed by 3-oxoacyl-[acyl-carrier-protein] synthase II: B2K_20275, B2K_20280, B2K_23620, B2K_26885.
7) 3-Ketopimeloyl-[acp] methyl ester <=> 3-Hydroxypimeloyl-[acp] methyl ester. 3-Ketopimeloyl-[acp] methyl ester + NADPH + H+ <=> 3-Hydroxypimeloyl-[acp] methyl ester + NADP+ (R10120, EC 1.1.1.100). Catalysed by 3-oxoacyl-[acyl-carrier protein] reductase: fabG, B2K_06630, B2K_07250, B2K_08530, B2K_11280, B2K_20290, B2K_21110, B2K_21705, B2K_24320, B2K_26360, B2K_26895, B2K_29910, B2K_32500.
8) 3-Hydroxypimeloyl-[acp] methyl ester <=> Enoylpimeloyl-[acp] methyl ester. 3-Hydroxypimeloyl-[acp] methyl ester <=> Enoylpimeloyl-[acp] methyl ester + H2O (R10121, EC 4.2.1.59). Catalysed by 3-hydroxyacyl-[acyl-carrier-protein] dehydratase: B2K_00380, B2K_20360.
9) Enoylpimeloyl-[acp] methyl ester <=> Pimeloyl-[acyl-carrier protein] methyl ester. Enoylpimeloyl-[acp] methyl ester + NADPH + H+ <=> Pimeloyl-[acyl-carrier protein] methyl ester + NADP+ (R10122, EC 1.3.1.10). Catalysed by enoyl-[acyl-carrier protein] reductase I: B2K_02525.
10) Pimeloyl-[acyl-carrier protein] methyl ester <=> Pimeloyl-[acyl-carrier protein]. Pimeloyl-[acyl-carrier protein] methyl ester + H2O <=> Pimeloyl-[acyl-carrier protein] + Methanol (R09725, EC 3.1.1.85). Catalysed by pimeloyl-[acyl-carrier protein] methyl ester esterase: B2K_02550.

Riboflavin biosynthesis, plants and bacteria, GTP => riboflavin/FMN/FAD (module M00125, complete in this genome)
1) GTP <=> 2,5-Diamino-6-(5-phospho-D-ribosylamino)pyrimidin-4(3H)-one. GTP + 4 H2O <=> Formate + 2,5-Diamino-6-(5-phospho-D-ribosylamino)pyrimidin-4(3H)-one + 2 Orthophosphate (R00425, EC 3.5.4.25). Catalysed by GTP cyclohydrolase II: B2K_08905; 3,4-dihydroxy 2-butanone 4-phosphate synthase / GTP cyclohydrolase II: B2K_15060.
2) 2,5-Diamino-6-(5-phospho-D-ribosylamino)pyrimidin-4(3H)-one <=> 5-Amino-6-(5'-phosphoribosylamino)uracil. 2,5-Diamino-6-(5-phospho-D-ribosylamino)pyrimidin-4(3H)-one + H2O <=> 5-Amino-6-(5'-phosphoribosylamino)uracil + Ammonia (R03459, EC 3.5.4.26). Catalysed by diaminohydroxyphosphoribosylaminopyrimidine deaminase / 5-amino-6-(5-phosphoribosylamino)uracil reductase: B2K_15050.
3) 5-Amino-6-(5'-phosphoribosylamino)uracil <=> 5-Amino-6-(5'-phospho-D-ribitylamino)uracil. 5-Amino-6-(5'-phospho-D-ribitylamino)uracil + NADP+ <=> 5-Amino-6-(5'-phosphoribosylamino)uracil + NADPH + H+ (R03458, EC 1.1.1.193). Catalysed by diaminohydroxyphosphoribosylaminopyrimidine deaminase / 5-amino-6-(5-phosphoribosylamino)uracil reductase: B2K_15050.
4) 5-Amino-6-(5'-phospho-D-ribitylamino)uracil <=> 5-Amino-6-(1-D-ribitylamino)uracil. 5-Amino-6-(5'-phospho-D-ribitylamino)uracil + H2O <=> 5-Amino-6-(1-D-ribitylamino)uracil + Orthophosphate (R07280, EC 3.1.3.104). Catalysed by FMN hydrolase / 5-amino-6-(5-phospho-D-ribitylamino)uracil phosphatase: B2K_11185; 5-amino-6-(5-phospho-D-ribitylamino)uracil phosphatase: B2K_05665.
5) New starting compound: D-Ribulose 5-phosphate <=> L-3,4-Dihydroxybutan-2-one 4-phosphate. D-Ribulose 5-phosphate <=> L-3,4-Dihydroxybutan-2-one 4-phosphate + Formate (R07281, EC 4.1.99.12). Catalysed by 3,4-dihydroxy 2-butanone 4-phosphate synthase / GTP cyclohydrolase II: B2K_15060.
6) 5-Amino-6-(1-D-ribitylamino)uracil + L-3,4-Dihydroxybutan-2-one 4-phosphate <=> 6,7-Dimethyl-8-(D-ribityl)lumazine. 5-Amino-6-(1-D-ribitylamino)uracil + L-3,4-Dihydroxybutan-2-one 4-phosphate <=> 6,7-Dimethyl-8-(D-ribityl)lumazine + 2 H2O + Orthophosphate (R04457, EC 2.5.1.78). Catalysed by 6,7-dimethyl-8-ribityllumazine synthase: ribH (B2K_15065).
7) 6,7-Dimethyl-8-(D-ribityl)lumazine <=> Riboflavin. 2 6,7-Dimethyl-8-(D-ribityl)lumazine <=> Riboflavin + 5-Amino-6-(1-D-ribitylamino)uracil (R00066, EC 2.5.1.9). Catalysed by riboflavin synthase: B2K_15055.
8) Riboflavin <=> FMN. ATP + Riboflavin <=> ADP + FMN (R00549, EC 2.7.1.26). Catalysed by riboflavin kinase: B2K_17095; riboflavin kinase / FMN adenylyltransferase: B2K_26450.
9) FMN <=> FAD. ATP + FMN <=> Diphosphate + FAD (R00161, EC 2.7.7.2). Catalysed by riboflavin kinase / FMN adenylyltransferase: B2K_26450.

Gluconeogenesis, oxaloacetate => fructose-6P (module M00003, complete in this genome)
1) Oxaloacetate <=> Phosphoenolpyruvate. ATP + Oxaloacetate <=> ADP + Phosphoenolpyruvate + CO2 (R00341, EC 4.1.1.49). Catalysed by phosphoenolpyruvate carboxykinase (ATP): B2K_13690.
2) Phosphoenolpyruvate <=> 2-Phospho-D-glycerate. Reaction R00658 (eno), as in step 9 of module M00001.
3) 2-Phospho-D-glycerate <=> 3-Phospho-D-glycerate. Reaction R01518 (B2K_01555, B2K_17570, B2K_01020, B2K_15430, B2K_29365), as in step 8 of module M00001.
4) 3-Phospho-D-glycerate <=> 3-Phospho-D-glyceroyl phosphate. Reaction R01512 (pgk), as in step 7 of module M00001.
5) 3-Phospho-D-glyceroyl phosphate <=> D-Glyceraldehyde 3-phosphate. Reaction R01061 (gapA, B2K_11730), as in step 6 of module M00001. Alternatively: Reaction R01063 (gapA), as in step 6 of module M00001.
6) D-Glyceraldehyde 3-phosphate <=> Glycerone phosphate. Reaction R01015 (tpiA), as in step 5 of module M00001.
7) Glycerone phosphate + D-Glyceraldehyde 3-phosphate <=> D-Fructose 1,6-bisphosphate. Reaction R01068 (B2K_29180, B2K_36220), as in step 4 of module M00001.
8) D-Fructose 1,6-bisphosphate <=> D-Fructose 6-phosphate. D-Fructose 1,6-bisphosphate + H2O <=> D-Fructose 6-phosphate + Orthophosphate (R00762, EC 3.1.3.11). Catalysed by fructose-1,6-bisphosphatase II: glpX (B2K_04720).

C5 isoprenoid biosynthesis, non-mevalonate pathway (module M00096, complete in this genome)
1) D-Glyceraldehyde 3-phosphate + Pyruvate <=> 1-Deoxy-D-xylulose 5-phosphate. Pyruvate + D-Glyceraldehyde 3-phosphate <=> 1-Deoxy-D-xylulose 5-phosphate + CO2 (R05636, EC 2.2.1.7). Catalysed by 1-deoxy-D-xylulose-5-phosphate synthase: B2K_14850.
2) 1-Deoxy-D-xylulose 5-phosphate <=> 2-C-Methyl-D-erythritol 4-phosphate. 2-C-Methyl-D-erythritol 4-phosphate + NADP+ <=> 1-Deoxy-D-xylulose 5-phosphate + NADPH + H+ (R05688, EC 1.1.1.267). Catalysed by 1-deoxy-D-xylulose-5-phosphate reductoisomerase: B2K_26510.
3) 2-C-Methyl-D-erythritol 4-phosphate <=> 4-(Cytidine 5'-diphospho)-2-C-methyl-D-erythritol. 2-C-Methyl-D-erythritol 4-phosphate + CTP <=> 4-(Cytidine 5'-diphospho)-2-C-methyl-D-erythritol + Diphosphate (R05633, EC 2.7.7.60). Catalysed by 2-C-methyl-D-erythritol 4-phosphate cytidylyltransferase: B2K_35790.
4) 4-(Cytidine 5'-diphospho)-2-C-methyl-D-erythritol <=> 2-Phospho-4-(cytidine 5'-diphospho)-2-C-methyl-D-erythritol. 4-(Cytidine 5'-diphospho)-2-C-methyl-D-erythritol + ATP <=> 2-Phospho-4-(cytidine 5'-diphospho)-2-C-methyl-D-erythritol + ADP (R05634, EC 2.7.1.148). Catalysed by 4-diphosphocytidyl-2-C-methyl-D-erythritol kinase: ipk (B2K_36050).
5) 2-Phospho-4-(cytidine 5'-diphospho)-2-C-methyl-D-erythritol <=> 2-C-Methyl-D-erythritol 2,4-cyclodiphosphate. 2-Phospho-4-(cytidine 5'-diphospho)-2-C-methyl-D-erythritol <=> 2-C-Methyl-D-erythritol 2,4-cyclodiphosphate + CMP (R05637, EC 4.6.1.12). Catalysed by 2-C-methyl-D-erythritol 2,4-cyclodiphosphate synthase: ispF (B2K_35785).
6) 2-C-Methyl-D-erythritol 2,4-cyclodiphosphate <=> 1-Hydroxy-2-methyl-2-butenyl 4-diphosphate. 2-C-Methyl-D-erythritol 2,4-cyclodiphosphate + 2 Reduced ferredoxin <=> 1-Hydroxy-2-methyl-2-butenyl 4-diphosphate + H2O + 2 Oxidized ferredoxin (R08689, EC 1.17.7.1). Catalysed by (E)-4-hydroxy-3-methylbut-2-enyl-diphosphate synthase: B2K_30935. Alternatively: 1-Hydroxy-2-methyl-2-butenyl 4-diphosphate + H2O + Oxidized flavodoxin <=> 2-C-Methyl-D-erythritol 2,4-cyclodiphosphate + Reduced flavodoxin (R10859, EC 1.17.7.3). Catalysed by (E)-4-hydroxy-3-methylbut-2-enyl-diphosphate synthase: B2K_30935.
7) 1-Hydroxy-2-methyl-2-butenyl 4-diphosphate <=> Isopentenyl diphosphate. 1-Hydroxy-2-methyl-2-butenyl 4-diphosphate + 2 Reduced ferredoxin + 2 H+ <=> Isopentenyl diphosphate + 2 Oxidized ferredoxin + H2O (R05884, EC 1.17.7.4). Catalysed by 4-hydroxy-3-methylbut-2-en-1-yl diphosphate reductase: B2K_32220.
8) Isopentenyl diphosphate <=> Dimethylallyl diphosphate (R01123, EC 5.3.3.2). Catalysed by isopentenyl-diphosphate Delta-isomerase: B2K_15240.

Heme biosynthesis, bacteria, glutamyl-tRNA => coproporphyrin III => heme (module M00926, complete in this genome)
1) L-Glutamyl-tRNA(Glu) <=> (S)-4-Amino-5-oxopentanoate. Reaction R04109 (B2K_30890), as in step 2 of module M00121.
2) (S)-4-Amino-5-oxopentanoate <=> 5-Aminolevulinate. Reaction R02272 (B2K_02585, B2K_30850), as in step 3 of module M00121.
3) 5-Aminolevulinate <=> Porphobilinogen. Reaction R00036 (B2K_30865), as in step 4 of module M00121.
4) Porphobilinogen <=> Hydroxymethylbilane. Reaction R00084 (B2K_30875), as in step 5 of module M00121.
5) Hydroxymethylbilane <=> Uroporphyrinogen III. Reaction R03165 (B2K_32800, B2K_30870), as in step 6 of module M00121.
6) Uroporphyrinogen III <=> Coproporphyrinogen III. Reaction R03197 (hemE), as in step 7 of module M00121.
7) Coproporphyrinogen III <=> Coproporphyrin III. Coproporphyrinogen III + 3 Oxygen <=> Coproporphyrin III + 3 Hydrogen peroxide (R04178, EC 1.3.3.15). Catalysed by protoporphyrinogen/coproporphyrinogen III oxidase: B2K_23580, B2K_23980.
8) Coproporphyrin III <=> Fe-coproporphyrin III. Fe-coproporphyrin III + 2 H+ <=> Coproporphyrin III + Fe2+ (R11329, EC 4.99.1.9). Catalysed by protoporphyrin/coproporphyrin ferrochelatase: B2K_30855.
9) Fe-coproporphyrin III <=> Heme. Fe-coproporphyrin III + 2 Hydrogen peroxide <=> Heme + 2 CO2 + 4 H2O (R11522, EC 1.3.98.5). Catalysed by hydrogen peroxide-dependent heme synthase: B2K_05800.

Deoxyribonucleotide biosynthesis, ADP/GDP/CDP/UDP => dATP/dGTP/dCTP/dUTP (module M00053, complete in this genome)
1) ADP <=> dADP. dADP + Thioredoxin disulfide + H2O <=> Thioredoxin + ADP (R02017, EC 1.17.4.1). Catalysed by ribonucleoside-diphosphate reductase alpha chain: B2K_10095, B2K_32670; ribonucleoside-diphosphate reductase beta chain: B2K_32675.
2) dADP <=> dATP. ATP + dADP <=> ADP + dATP (R01137, EC 2.7.4.6). Catalysed by nucleoside-diphosphate kinase: B2K_14310, B2K_15350.
3) New starting compound: GDP <=> dGDP. dGDP + Thioredoxin disulfide + H2O <=> GDP + Thioredoxin (R02019, EC 1.17.4.1). Catalysed by ribonucleoside-diphosphate reductase alpha chain: B2K_10095, B2K_32670; ribonucleoside-diphosphate reductase beta chain: B2K_32675.
4) dGDP <=> dGTP. ATP + dGDP <=> ADP + dGTP (R01857, EC 2.7.4.6). Catalysed by nucleoside-diphosphate kinase: B2K_14310, B2K_15350.
5) New starting compound: CDP <=> dCDP. dCDP + Thioredoxin disulfide + H2O <=> Thioredoxin + CDP (R02024, EC 1.17.4.1). Catalysed by ribonucleoside-diphosphate reductase alpha chain: B2K_10095, B2K_32670; ribonucleoside-diphosphate reductase beta chain: B2K_32675.
6) dCDP <=> dCTP. ATP + dCDP <=> ADP + dCTP (R02326, EC 2.7.4.6). Catalysed by nucleoside-diphosphate kinase: B2K_14310, B2K_15350.
7) New starting compound: UDP <=> dUDP. dUDP + Thioredoxin disulfide + H2O <=> Thioredoxin + UDP (R02018, EC 1.17.4.1). Catalysed by ribonucleoside-diphosphate reductase alpha chain: B2K_10095, B2K_32670; ribonucleoside-diphosphate reductase beta chain: B2K_32675.
8) dUDP <=> dUTP. ATP + dUDP <=> ADP + dUTP (R02331, EC 2.7.4.6). Catalysed by nucleoside-diphosphate kinase: B2K_14310, B2K_15350.

PreQ1 biosynthesis, GTP => 7-Aminomethyl-7-deazaguanine (module M00988, complete in this genome)
1) GTP <=> Formamidopyrimidine nucleoside triphosphate. Reaction R00428 (B2K_02480), as in step 1 of module M00126.
2) Formamidopyrimidine nucleoside triphosphate <=> 2,5-Diaminopyrimidine nucleoside triphosphate. Reaction R05046 (B2K_02480), as in step 2 of module M00126.
3) 2,5-Diaminopyrimidine nucleoside triphosphate <=> 2,5-Diamino-6-(5'-triphosphoryl-3',4'-trihydroxy-2'-oxopentyl)-amino-4-oxopyrimidine. Reaction R05048 (B2K_02480), as in step 3 of module M00126.
4) 2,5-Diamino-6-(5'-triphosphoryl-3',4'-trihydroxy-2'-oxopentyl)-amino-4-oxopyrimidine <=> 7,8-Dihydroneopterin 3'-triphosphate. Reaction R04639 (B2K_02480), as in step 4 of module M00126.
5) 7,8-Dihydroneopterin 3'-triphosphate <=> 6-Carboxy-5,6,7,8-tetrahydropterin. 7,8-Dihydroneopterin 3'-triphosphate + H2O <=> 6-Carboxy-5,6,7,8-tetrahydropterin + Acetaldehyde + Triphosphate (R09959, EC 4.1.2.50). Catalysed by 6-pyruvoyltetrahydropterin/6-carboxytetrahydropterin synthase: B2K_09900.
6) 6-Carboxy-5,6,7,8-tetrahydropterin <=> 7-Carboxy-7-carbaguanine. 6-Carboxy-5,6,7,8-tetrahydropterin <=> 7-Carboxy-7-carbaguanine + Ammonia (R10002, EC 4.3.99.3). Catalysed by 7-carboxy-7-deazaguanine synthase: B2K_09905.
7) 7-Carboxy-7-carbaguanine <=> 7-Cyano-7-carbaguanine. 2 ATP + Ammonia + 7-Carboxy-7-carbaguanine <=> 2 AMP + 2 Diphosphate + 7-Cyano-7-carbaguanine (R09978, EC 6.3.4.20). Catalysed by 7-cyano-7-deazaguanine synthase: B2K_09910.
8) 7-Cyano-7-carbaguanine <=> 7-Aminomethyl-7-carbaguanine. 7-Aminomethyl-7-carbaguanine + 2 NADP+ <=> 7-Cyano-7-carbaguanine + 2 NADPH + 2 H+ (R07605, EC 1.7.1.13). Catalysed by 7-cyano-7-deazaguanine reductase: B2K_33095.

Shikimate pathway, phosphoenolpyruvate + erythrose-4P => chorismate (module M00022, complete in this genome)
1) Phosphoenolpyruvate + D-Erythrose 4-phosphate <=> 2-Dehydro-3-deoxy-D-arabino-heptonate 7-phosphate. Phosphoenolpyruvate + D-Erythrose 4-phosphate + H2O <=> 2-Dehydro-3-deoxy-D-arabino-heptonate 7-phosphate + Orthophosphate (R01826, EC 2.5.1.54). Catalysed by 3-deoxy-7-phosphoheptulonate synthase: B2K_32210; 3-deoxy-7-phosphoheptulonate synthase / chorismate mutase: B2K_33415.
2) 2-Dehydro-3-deoxy-D-arabino-heptonate 7-phosphate <=> 3-Dehydroquinate. 2-Dehydro-3-deoxy-D-arabino-heptonate 7-phosphate <=> 3-Dehydroquinate + Orthophosphate (R03083, EC 4.2.3.4). Catalysed by 3-dehydroquinate synthase: B2K_15370.
3) 3-Dehydroquinate <=> 3-Dehydroshikimate. 3-Dehydroquinate <=> 3-Dehydroshikimate + H2O (R03084, EC 4.2.1.10). Catalysed by 3-dehydroquinate dehydratase II: B2K_14675.
4) 3-Dehydroshikimate <=> Shikimate. Shikimate + NADP+ <=> 3-Dehydroshikimate + NADPH + H+ (R02413, EC 1.1.1.25). Catalysed by shikimate dehydrogenase: B2K_28650.
5) Shikimate <=> Shikimate 3-phosphate. ATP + Shikimate <=> ADP + Shikimate 3-phosphate (R02412, EC 2.7.1.71). Catalysed by shikimate kinase: B2K_27440.
6) Shikimate 3-phosphate <=> 5-O-(1-Carboxyvinyl)-3-phosphoshikimate. Phosphoenolpyruvate + Shikimate 3-phosphate <=> Orthophosphate + 5-O-(1-Carboxyvinyl)-3-phosphoshikimate (R03460, EC 2.5.1.19). Catalysed by 3-phosphoshikimate 1-carboxyvinyltransferase: B2K_12440, B2K_27420.
7) 5-O-(1-Carboxyvinyl)-3-phosphoshikimate <=> Chorismate. 5-O-(1-Carboxyvinyl)-3-phosphoshikimate <=> Chorismate + Orthophosphate (R01714, EC 4.2.3.5). Catalysed by chorismate synthase: B2K_12445, B2K_15365.

UDP-MurNAc biosynthesis, Fru-6P => UDP-MurNAc (module M00995, complete in this genome)
1) D-Fructose 6-phosphate <=> D-Glucosamine 6-phosphate. L-Glutamine + D-Fructose 6-phosphate <=> L-Glutamate + D-Glucosamine 6-phosphate (R00768, EC 2.6.1.16). Catalysed by glutamine---fructose-6-phosphate transaminase (isomerizing): B2K_35395.
2) D-Glucosamine 6-phosphate <=> alpha-D-Glucosamine 1-phosphate. alpha-D-Glucosamine 1-phosphate <=> D-Glucosamine 6-phosphate (R02060, EC 5.4.2.10). Catalysed by phosphoglucosamine mutase: glmM (B2K_35400).
3) alpha-D-Glucosamine 1-phosphate <=> N-Acetyl-alpha-D-glucosamine 1-phosphate. Acetyl-CoA + alpha-D-Glucosamine 1-phosphate <=> CoA + N-Acetyl-alpha-D-glucosamine 1-phosphate (R05332, EC 2.3.1.157). Catalysed by bifunctional UDP-N-acetylglucosamine pyrophosphorylase / glucosamine-1-phosphate N-acetyltransferase: glmU (B2K_36030).
4) N-Acetyl-alpha-D-glucosamine 1-phosphate <=> UDP-N-acetyl-alpha-D-glucosamine. UTP + N-Acetyl-alpha-D-glucosamine 1-phosphate <=> Diphosphate + UDP-N-acetyl-alpha-D-glucosamine (R00416, EC 2.7.7.23). Catalysed by UDP-N-acetylglucosamine/UDP-N-acetylgalactosamine diphosphorylase: B2K_33455; bifunctional UDP-N-acetylglucosamine pyrophosphorylase / glucosamine-1-phosphate N-acetyltransferase: glmU.
5) UDP-N-acetyl-alpha-D-glucosamine <=> UDP-N-acetyl-3-(1-carboxyvinyl)-D-glucosamine. Phosphoenolpyruvate + UDP-N-acetyl-alpha-D-glucosamine <=> UDP-N-acetyl-3-(1-carboxyvinyl)-D-glucosamine + Orthophosphate (R00660, EC 2.5.1.7). Catalysed by UDP-N-acetylglucosamine 1-carboxyvinyltransferase: B2K_00335, B2K_14305, B2K_28045, B2K_40495.
6) UDP-N-acetyl-3-(1-carboxyvinyl)-D-glucosamine <=> UDP-N-acetylmuramate. UDP-N-acetylmuramate + NAD+ <=> UDP-N-acetyl-3-(1-carboxyvinyl)-D-glucosamine + NADH + H+ (R03191, EC 1.3.1.98). Catalysed by UDP-N-acetylmuramate dehydrogenase: B2K_28050. Alternatively: UDP-N-acetylmuramate + NADP+ <=> UDP-N-acetyl-3-(1-carboxyvinyl)-D-glucosamine + NADPH + H+ (R03192, EC 1.3.1.98). Catalysed by UDP-N-acetylmuramate dehydrogenase: B2K_28050.

Ornithine biosynthesis, glutamate => ornithine (module M00028, complete in this genome)
1) L-Glutamate <=> N-Acetyl-L-glutamate. Acetyl-CoA + L-Glutamate <=> CoA + N-Acetyl-L-glutamate (R00259, EC 2.3.1.1). Catalysed by amino-acid N-acetyltransferase: B2K_28505; glutamate N-acetyltransferase / amino-acid N-acetyltransferase: B2K_00610; N-acetylglutamate synthase: B2K_01305.
2) N-Acetyl-L-glutamate <=> N-Acetyl-L-glutamate 5-phosphate. ATP + N-Acetyl-L-glutamate <=> ADP + N-Acetyl-L-glutamate 5-phosphate (R02649, EC 2.7.2.8). Catalysed by acetylglutamate kinase: B2K_00615, B2K_22470.
3) N-Acetyl-L-glutamate 5-phosphate <=> N-Acetyl-L-glutamate 5-semialdehyde. N-Acetyl-L-glutamate 5-semialdehyde + Orthophosphate + NADP+ <=> N-Acetyl-L-glutamate 5-phosphate + NADPH + H+ (R03443, EC 1.2.1.38). Catalysed by N-acetyl-gamma-glutamyl-phosphate reductase: B2K_00605.
4) N-Acetyl-L-glutamate 5-semialdehyde <=> N-Acetylornithine. N-Acetylornithine + 2-Oxoglutarate <=> N-Acetyl-L-glutamate 5-semialdehyde + L-Glutamate (R02283, EC 2.6.1.11). Catalysed by acetylornithine/N-succinyldiaminopimelate aminotransferase: argD (B2K_00620).
5) N-Acetylornithine <=> L-Ornithine. N-Acetylornithine + H2O <=> Acetate + L-Ornithine (R00669, EC 3.5.1.16). Catalysed by acetylornithine deacetylase: B2K_22470. Alternatively: N-Acetylornithine + L-Glutamate <=> L-Ornithine + N-Acetyl-L-glutamate (R02282, EC 2.3.1.35). Catalysed by glutamate N-acetyltransferase / amino-acid N-acetyltransferase: B2K_00610.

Pyrimidine degradation, uracil => beta-alanine, thymine => 3-aminoisobutanoate (module M00046, complete in this genome)
1) Uracil <=> 5,6-Dihydrouracil. 5,6-Dihydrouracil + NAD+ <=> Uracil + NADH + H+ (R00977, EC 1.3.1.1). Catalysed by dihydropyrimidine dehydrogenase (NAD+) subunit PreT: B2K_13830; dihydropyrimidine dehydrogenase (NAD+) subunit PreA: B2K_13835.
2) 5,6-Dihydrouracil <=> 3-Ureidopropionate. 5,6-Dihydrouracil + H2O <=> 3-Ureidopropionate (R02269, EC 3.5.2.2). Catalysed by dihydropyrimidinase: B2K_13840.
3) 3-Ureidopropionate <=> beta-Alanine. 3-Ureidopropionate + H2O <=> beta-Alanine + CO2 + Ammonia (R00905, EC 3.5.1.6). Catalysed by beta-ureidopropionase: B2K_13825; beta-ureidopropionase / N-carbamoyl-L-amino-acid hydrolase: B2K_08945.
4) New starting compound: Thymine <=> (R)-5,6-Dihydrothymine. (R)-5,6-Dihydrothymine + NAD+ <=> Thymine + NADH + H+ (R11026, EC 1.3.1.1). Catalysed by dihydropyrimidine dehydrogenase (NAD+) subunit PreT: B2K_13830; dihydropyrimidine dehydrogenase (NAD+) subunit PreA: B2K_13835.
5) (R)-5,6-Dihydrothymine <=> (R)-3-Ureidoisobutyrate. (R)-5,6-Dihydrothymine + H2O <=> (R)-3-Ureidoisobutyrate (R03055, EC 3.5.2.2). Catalysed by dihydropyrimidinase: B2K_13840.
6) (R)-3-Ureidoisobutyrate <=> (R)-3-Amino-2-methylpropanoate. (R)-3-Ureidoisobutyrate + H2O <=> (R)-3-Amino-2-methylpropanoate + CO2 + Ammonia (R04666, EC 3.5.1.6). Catalysed by beta-ureidopropionase: B2K_13825; beta-ureidopropionase / N-carbamoyl-L-amino-acid hydrolase: B2K_08945.

Pyrimidine deoxyribonucleotide biosynthesis, UDP => dTTP (module M00938, complete in this genome)
1) UDP <=> dUDP. Reaction R02018 (B2K_10095, B2K_32670, B2K_32675), as in step 7 of module M00053.
2) dUDP <=> dUTP. Reaction R02331 (B2K_14310, B2K_15350), as in step 8 of module M00053.
3) dUTP <=> dUMP. dUTP + H2O <=> dUMP + Diphosphate (R02100, EC 3.6.1.23). Catalysed by dUTP diphosphatase: B2K_26425.
4) dUMP <=> dTMP. dUMP + 5,10-Methylenetetrahydrofolate <=> Dihydrofolate + dTMP (R02101, EC 2.1.1.45). Catalysed by thymidylate synthase: B2K_04315.
5) dTMP <=> dTDP. ATP + dTMP <=> ADP + dTDP (R02094, EC 2.7.4.9). Catalysed by dTMP kinase: B2K_36140.
6) dTDP <=> dTTP. ATP + dTDP <=> ADP + dTTP (R02093, EC 2.7.4.6). Catalysed by nucleoside-diphosphate kinase: B2K_14310, B2K_15350.
